One subsystem of EMBL GEMs Parabacteroides goldsteinii DSM 19448 WAL 12034, a genome-scale metabolic model of Parabacteroides goldsteinii DSM 19448 WAL 12034: 5 reactions and 6 genes.
The model file names no subsystems; reactions are grouped by the subsystem or pathway that their identifiers have in BiGG, VMH, KEGG or MetaCyc, so a group may be only a fragment of its pathway.

- H+ + D-Lactaldehyde + NADH <-> (R)-Propane-1,2-diol + NAD+ in the cytosol. Lacaldehyde reductase (R-propane-1,2-diol forming) (EC 1.1.1.77), encoded by WP_046147857.1.
- Dihydroxyacetone phosphate -> Methylglyoxal + Phosphate in the cytosol. Methylglyoxal synthase (EC 4.2.3.3), encoded by K6V26_RS16470 (can also be spontaneous).
- H+ + Methylglyoxal + NADPH -> Acetol + NADP+ in the cytosol. Aldose reductase (methylglyoxal) (EC 1.1.1.-), encoded by WP_046146915.1 or WP_046147480.1.
- Reduced glutathione + Methylglyoxal -> (R)-S-Lactoylglutathione in the cytosol. Lactoylglutathione lyase (EC 4.4.1.5), encoded by K6V26_RS17435.
- H2O + (R)-S-Lactoylglutathione -> Reduced glutathione + H+ + D-Lactate in the cytosol. Hydroxyacylglutathione hydrolase (EC 3.1.2.6), encoded by K6V26_RS02855.

Subsystem: Methylglyoxal Metabolism